iML1515_NMN_heterolactic_anaerobic (SystemsBioinformatics/CatProductsAnalysis): Cell Envelope Biosynthesis
Organism: Escherichia coli str. K-12 substr. MG1655
138 reactions and 58 genes.
The model file names no subsystems; reactions are grouped by the subsystem or pathway that their identifiers have in BiGG, VMH, KEGG or MetaCyc, so a group may be only a fragment of its pathway.

- D-Glucosamine 1-phosphate <-> D-Glucosamine 6-phosphate in the cytosol. Phosphoglucosamine mutase (EC 5.4.2.10), encoded by glmM [b3176].
- D-Glutamate <-> L-Glutamate in the cytosol. Glutamate racemase (EC 5.1.1.3), encoded by murI [b3967].
- DTDP-4-dehydro-6-deoxy-D-glucose + L-Glutamate -> 2-Oxoglutarate + DTDP-4-amino-4,6-dideoxy-D-galactose in the cytosol. DTDP-4-amino-4,6-dideoxy-D-glucose transaminase (EC 2.6.1.59), encoded by wecE [b3791].
- Acetyl-CoA + DTDP-4-amino-4,6-dideoxy-D-galactose -> Coenzyme A + DTDP-4-acetamido-4,6-dideoxy-D-galactose + H+ in the cytosol. DTDP-4-amino-4,6-dideoxy-D-glucose acetyltransferase (EC 2.3.1.210), encoded by rffC [b3790].
- DTDP-4-acetamido-4,6-dideoxy-D-galactose + Undecaprenyl-diphospho-N-acetylglucosamine-N-acetylmannosaminuronate -> DTDP + H+ + Undecaprenyl-diphospho N-acetylglucosamine-N-acetylmannosaminuronate-N-acetamido-4,6-dideoxy-D-galactose in the cytosol. DTDP-N-4-acetamido-4,6-dideoxy-D-galactose transferase (EC 2.4.1.325), encoded by wecF [b4481].
- DTTP + D-Glucose 1-phosphate + H+ -> DTDPglucose + Diphosphate in the cytosol. Glucose-1-phosphate thymidylyltransferase (EC 2.7.7.24), encoded by rfbA [b2039] or rffH [b3789].
- DTDPglucose -> DTDP-4-dehydro-6-deoxy-D-glucose + H2O in the cytosol. DTDPglucose 4,6-dehydratase (EC 4.2.1.46), encoded by rffG [b3788] or rfbB [b2041].
- DTDP-4-dehydro-6-deoxy-D-glucose -> DTDP-4-dehydro-6-deoxy-L-mannose in the cytosol. DTDP-4-dehydrorhamnose 3,5-epimerase (EC 5.1.3.13), encoded by rfbC [b2038].
- DTDP-4-dehydro-6-deoxy-L-mannose + H+ + Nicotinamide adenine dinucleotide phosphate - reduced -> DTDP-L-rhamnose + Nicotinamide adenine dinucleotide phosphate in the cytosol. DTDP-4-dehydrorhamnose reductase (EC 1.1.1.133), encoded by rfbD [b2040].
- UDPgalactose -> UDP-D-galacto-1,4-furanose in the cytosol. UDPgalactopyranose mutase (EC 5.4.99.9), encoded by glf [b2036].
- D-Glucose 1-phosphate + H+ + UTP -> Diphosphate + UDPglucose in the cytosol. UTP-glucose-1-phosphate uridylyltransferase (irreversible) (EC 2.7.7.9, 2.7.7.64), encoded by galU [b1236].
- H2O + 2 Nicotinamide adenine dinucleotide + UDPglucose -> 3 H+ + 2 Nicotinamide adenine dinucleotide - reduced + UDP-D-glucuronate in the cytosol. UDPglucose 6-dehydrogenase (EC 1.1.1.22), encoded by ugd [b2028].
- Undecaprenyl phosphate + UDPglucose <-> Undecaprenol-diphosphate-glucose + UMP in the cytosol. Undecaprenyl-phosphate glucose phosphotransferase, encoded by wcaJ [b2047].
- Acetyl-CoA + D-Glucosamine 1-phosphate -> N-Acetyl-D-glucosamine 1-phosphate + Coenzyme A + H+ in the cytosol. Glucosamine-1-phosphate N-acetyltransferase (EC 2.3.1.4, 2.3.1.157), encoded by glmU [b3730].
- N-Acetyl-D-glucosamine 1-phosphate + H+ + UTP -> Diphosphate + UDP-N-acetyl-D-glucosamine in the cytosol. UDP-N-acetylglucosamine diphosphorylase (EC 2.7.7.23), encoded by glmU [b3730].
- Phosphoenolpyruvate + UDP-N-acetyl-D-glucosamine -> Phosphate + UDP-N-acetyl-3-O-(1-carboxyvinyl)-D-glucosamine in the cytosol. UDP-N-acetylglucosamine 1-carboxyvinyltransferase (EC 2.5.1.7), encoded by murA [b3189].
- H+ + Nicotinamide adenine dinucleotide phosphate - reduced + UDP-N-acetyl-3-O-(1-carboxyvinyl)-D-glucosamine -> Nicotinamide adenine dinucleotide phosphate + UDP-N-acetylmuramate in the cytosol. UDP-N-acetylenolpyruvoylglucosamine reductase (EC 1.3.1.98), encoded by murB [b3972].
- L-Alanine + ATP + UDP-N-acetylmuramate -> ADP + H+ + Phosphate + UDP-N-acetylmuramoyl-L-alanine in the cytosol. UDP-N-acetylmuramoyl-L-alanine synthetase (EC 6.3.2.8), encoded by murC [b0091].
- ATP + D-Glutamate + UDP-N-acetylmuramoyl-L-alanine -> ADP + H+ + Phosphate + UDP-N-acetylmuramoyl-L-alanyl-D-glutamate in the cytosol. UDP-N-acetylmuramoyl-L-alanyl-D-glutamate synthetase (EC 6.3.2.9), encoded by murD [b0088].
- Meso-2,6-Diaminoheptanedioate + ATP + UDP-N-acetylmuramoyl-L-alanyl-D-glutamate -> ADP + H+ + Phosphate + UDP-N-acetylmuramoyl-L-alanyl-D-gamma-glutamyl-meso-2,6-diaminopimelate in the cytosol. UDP-N-acetylmuramoyl-L-alanyl-D-glutamyl-meso-2,6-diaminopimelate synthetase (EC 6.3.2.13), encoded by murE [b0085].
- D-Alanyl-D-alanine + ATP + UDP-N-acetylmuramoyl-L-alanyl-D-gamma-glutamyl-meso-2,6-diaminopimelate -> ADP + H+ + Phosphate + UDP-N-acetylmuramoyl-L-alanyl-D-glutamyl-meso-2,6-diaminopimeloyl-D-alanyl-D-alanine in the cytosol. UDP-N-acetylmuramoyl-L-alanyl-D-glutamyl-meso-2,6-diaminopimeloyl-D-alanyl-D-alanine synthetase (EC 6.3.2.10), encoded by murF [b0086].
- Undecaprenyl phosphate + UDP-N-acetylmuramoyl-L-alanyl-D-glutamyl-meso-2,6-diaminopimeloyl-D-alanyl-D-alanine -> Undecaprenyl-diphospho-N-acetylmuramoyl-L-alanyl-D-glutamyl-meso-2,6-diaminopimeloyl-D-alanyl-D-alanine + UMP in the cytosol. Phospho-N-acetylmuramoyl-pentapeptide-transferase (meso-2,6-diaminopimelate) (EC 2.7.8.13), encoded by mraY [b0087].
- UDP-N-acetyl-D-glucosamine + Undecaprenyl-diphospho-N-acetylmuramoyl-L-alanyl-D-glutamyl-meso-2,6-diaminopimeloyl-D-alanyl-D-alanine -> H+ + Undecaprenyl-diphospho-N-acetylmuramoyl-(N-acetylglucosamine)-L-ala-D-glu-meso-2,6-diaminopimeloyl-D-ala-D-ala + UDP in the cytosol. UDP-N-acetylglucosamine-N-acetylmuramyl-(pentapeptide)pyrophosphoryl-undecaprenol N-acetylglucosamine transferase (EC 2.4.1.227), encoded by murG [b0090].
- UDP-N-acetyl-D-glucosamine <-> UDP-N-acetyl-D-mannosamine in the cytosol. UDP-N-acetylglucosamine 2-epimerase (EC 5.1.3.14), encoded by wecB [b3786].
- H2O + 2 Nicotinamide adenine dinucleotide + UDP-N-acetyl-D-mannosamine -> 3 H+ + 2 Nicotinamide adenine dinucleotide - reduced + UDP-N-acetyl-D-mannosaminouronate in the cytosol. UDP-N-acetyl-D-mannosamine oxidoreductase (EC 1.1.1.336), encoded by wecC [b3787].
- UDP-N-acetyl-D-mannosaminouronate + Undecaprenyl diphospho N-acetyl-glucosamine -> H+ + UDP + Undecaprenyl-diphospho-N-acetylglucosamine-N-acetylmannosaminuronate in the cytosol. UDP-N-acetyl-D-mannosaminuronic acid transferase (EC 2.4.1.180), encoded by rffM [b3794].
- UDP-N-acetyl-D-glucosamine + Undecaprenyl phosphate -> UMP + Undecaprenyl diphospho N-acetyl-glucosamine in the cytosol. UDP-N-acetylglucosamine:undecaprenylphosphate N-acetylglucosamine -1-phosphate transferase, encoded by wecA [b3784].
- Poly-?-1,6-N-acetyl-D-glucosamine + UDP <-> UDP-N-acetyl-D-glucosamine in the cytosol. Poly-?-1,6-N-acetyl-D-glucosamine synthase, encoded by pgaD [b1021] and pgaC [b1022].
- D-Fructose 6-phosphate + L-Glutamine -> D-Glucosamine 6-phosphate + L-Glutamate in the cytosol. Glutamine-fructose-6-phosphate transaminase (EC 2.6.1.16), encoded by glmS [b3729].
- Ethanolamine -> Acetaldehyde + Ammonium in the cytosol. Ethanolamine ammonia-lyase (EC 4.3.1.7), encoded by eutB [b2441] and eutC [b2440].
- H2O + 1D-myo-Inositol 1-phosphate -> Myo-Inositol + Phosphate in the cytosol. Myo-inositol 1-phosphatase (EC 3.1.3.25), encoded by suhB [b2533].
- ATP [cytosol] + Coenzyme A [cytosol] + H+ [periplasm] + Hexadecanoate (n-C16:0) [periplasm] -> AMP [cytosol] + H+ [cytosol] + Palmitoyl-CoA (n-C16:0CoA) [cytosol] + Diphosphate [cytosol]. Fatty-acid-CoA ligase (hexadecanoate transport via vectoral Co-A coupling), encoded by fadK [b1701] or fadD [b1805].
- H2O + Palmitoyl-CoA (n-C16:0CoA) -> Coenzyme A + H+ + Hexadecanoate (n-C16:0) in the cytosol. Fatty-acid-CoA thioesterase (hexadecanoate) (EC 3.1.2.22, 3.1.2.2), encoded by tesB [b0452].
- Acyl carrier protein + ATP + Hexadecanoate (n-C16:0) -> AMP + Palmitoyl-ACP (n-C16:0ACP) + Diphosphate in the cytosol. Acyl-[acyl-carrier-protein] synthetase  (n-C16:0) (EC 6.2.1.20), encoded by acpP [b1094] and aas [b2836].
- H+ + Malonyl-[acyl-carrier protein] + Palmitoyl-ACP (n-C16:0ACP) -> 3-Oxooctadecanoyl-[acyl-carrier protein] + Acyl carrier protein + CO2 in the cytosol. 3-oxoacyl-[acyl-carrier-protein] synthase (n-C18:0) (EC 2.3.1.41), encoded by fabF [b1095] or fabB [b2323].
- 3-Oxooctadecanoyl-[acyl-carrier protein] + H+ + Nicotinamide adenine dinucleotide phosphate - reduced <-> (R)-3-Hydroxyoctadecanoyl-[acyl-carrier protein] + Nicotinamide adenine dinucleotide phosphate in the cytosol. 3-oxoacyl-[acyl-carrier-protein] reductase (n-C18:0) (EC 1.1.1.100), encoded by fabG [b1093].
- (R)-3-Hydroxyoctadecanoyl-[acyl-carrier protein] -> H2O + Trans-octadec-2-enoyl-[acyl-carrier protein] in the cytosol. 3-hydroxyacyl-[acyl-carrier-protein] dehydratase (n-C18:0) (EC 4.2.1.61, 4.2.1.-, 2.3.1.-), encoded by fabA [b0954] or fabZ [b0180].
- H+ + Nicotinamide adenine dinucleotide - reduced + Trans-octadec-2-enoyl-[acyl-carrier protein] -> Nicotinamide adenine dinucleotide + Octadecanoyl-ACP (n-C18:0ACP) in the cytosol. Enoyl-[acyl-carrier-protein] reductase (NADH) (n-C18:0) (EC 1.3.1.9), encoded by fabI [b1288].
- H+ + Nicotinamide adenine dinucleotide phosphate - reduced + Trans-octadec-2-enoyl-[acyl-carrier protein] -> Nicotinamide adenine dinucleotide phosphate + Octadecanoyl-ACP (n-C18:0ACP) in the cytosol. Enoyl-[acyl-carrier-protein] reductase (NADPH) (n-C18:0) (EC 1.3.1.10), encoded by fabI [b1288].
- Acyl carrier protein + ATP + Tetradecanoate (n-C14:0) -> AMP + Myristoyl-ACP (n-C14:0ACP) + Diphosphate in the cytosol. Acyl-[acyl-carrier-protein] synthetase (n-C14:0) (EC 6.2.1.20), encoded by acpP [b1094] and aas [b2836].
- H+ + Malonyl-[acyl-carrier protein] + Myristoyl-ACP (n-C14:0ACP) -> 3-Oxohexadecanoyl-[acyl-carrier protein] + Acyl carrier protein + CO2 in the cytosol. 3-oxoacyl-[acyl-carrier-protein] synthase (n-C16:0) (EC 2.3.1.86), encoded by fabB [b2323] or fabF [b1095].
- 3-Oxohexadecanoyl-[acyl-carrier protein] + H+ + Nicotinamide adenine dinucleotide phosphate - reduced <-> R-3-hydroxypalmitoyl-[acyl-carrier protein] + Nicotinamide adenine dinucleotide phosphate in the cytosol. 3-oxoacyl-[acyl-carrier-protein] reductase (n-C16:0) (EC 2.3.1.86, 2.3.1.-, 2.3.1.85, 1.1.1.100), encoded by fabG [b1093].
- R-3-hydroxypalmitoyl-[acyl-carrier protein] -> H2O + Trans-Hexadec-2-enoyl-[acyl-carrier protein] in the cytosol. 3-hydroxyacyl-[acyl-carrier-protein] dehydratase (n-C16:0) (EC 2.3.1.85, 2.3.1.86, 4.2.1.61, 4.2.1.59, 2.3.1.-), encoded by fabA [b0954] or fabZ [b0180].
- H+ + Nicotinamide adenine dinucleotide phosphate - reduced + Trans-Hexadec-2-enoyl-[acyl-carrier protein] -> Nicotinamide adenine dinucleotide phosphate + Palmitoyl-ACP (n-C16:0ACP) in the cytosol. Enoyl-[acyl-carrier-protein] reductase (NADPH) (n-C16:0) (EC 1.3.1.10), encoded by fabI [b1288].
- H2O + Palmitoyl-ACP (n-C16:0ACP) -> Acyl carrier protein + H+ + Hexadecanoate (n-C16:0) in the cytosol. Fatty-acyl-ACP hydrolase (EC 3.1.2.14), encoded by acpH [b0404].
- Acyl carrier protein + ATP + Tetradecenoate (n-C14:1) -> AMP + Diphosphate + Cis-tetradec-7-enoyl-[acyl-carrier protein] (n-C14:1) in the cytosol. Acyl-[acyl-carrier-protein] synthetase  (n-C14:1) (EC 6.2.1.20), encoded by acpP [b1094] and aas [b2836].
- H+ + Malonyl-[acyl-carrier protein] + Cis-tetradec-7-enoyl-[acyl-carrier protein] (n-C14:1) -> 3-oxo-cis-palm-9-eoyl-[acyl-carrier protein] + Acyl carrier protein + CO2 in the cytosol. 3-oxoacyl-[acyl-carrier-protein] synthase (n-C16:1) (EC 2.3.1.41), encoded by fabB [b2323].
- 3-oxo-cis-palm-9-eoyl-[acyl-carrier protein] + H+ + Nicotinamide adenine dinucleotide phosphate - reduced -> (R)-3-hydroxy-cis-palm-9-eoyl-[acyl-carrier protein] + Nicotinamide adenine dinucleotide phosphate in the cytosol. 3-oxoacyl-[acyl-carrier-protein] reductase (n-C16:1) (EC 1.1.1.100), encoded by fabG [b1093].
- (R)-3-hydroxy-cis-palm-9-eoyl-[acyl-carrier protein] -> H2O + Trans-3-cis-9-palmitoleoyl-[acyl-carrier protein] in the cytosol. 3-hydroxyacyl-[acyl-carrier-protein] dehydratase (n-C16:1) (EC 4.2.1.61), encoded by fabA [b0954] or fabZ [b0180].
- H+ + Nicotinamide adenine dinucleotide - reduced + Trans-3-cis-9-palmitoleoyl-[acyl-carrier protein] -> Cis-hexadec-9-enoyl-[acyl-carrier protein] (n-C16:1) + Nicotinamide adenine dinucleotide in the cytosol. Enoyl-[acyl-carrier-protein] reductase (NADH) (n-C16:1) (EC 1.3.1.9), encoded by fabI [b1288].
- H+ + Cis-hexadec-9-enoyl-[acyl-carrier protein] (n-C16:1) + Malonyl-[acyl-carrier protein] -> 3-oxo-cis-vacc-11-enoyl-[acyl-carrier protein] + Acyl carrier protein + CO2 in the cytosol. 3-oxoacyl-[acyl-carrier-protein] synthase (n-C18:1) (EC 2.3.1.179), encoded by fabF [b1095].
- 3-oxo-cis-vacc-11-enoyl-[acyl-carrier protein] + H+ + Nicotinamide adenine dinucleotide phosphate - reduced -> (R)-3-hydroxy-cis-vacc-11-enoyl-[acyl-carrier protein] + Nicotinamide adenine dinucleotide phosphate in the cytosol. 3-oxoacyl-[acyl-carrier-protein] reductase (n-C18:1) (EC 1.1.1.100), encoded by fabG [b1093].
- (R)-3-hydroxy-cis-vacc-11-enoyl-[acyl-carrier protein] -> H2O + Trans-3-cis-11-vacceoyl-[acyl-carrier protein] in the cytosol. 3-hydroxyacyl-[acyl-carrier-protein] dehydratase (n-C18:1) (EC 4.2.1.61), encoded by fabA [b0954] or fabZ [b0180].
- H+ + Nicotinamide adenine dinucleotide - reduced + Trans-3-cis-11-vacceoyl-[acyl-carrier protein] -> Nicotinamide adenine dinucleotide + Cis-octadec-11-enoyl-[acyl-carrier protein] (n-C18:1) in the cytosol. Enoyl-[acyl-carrier-protein] reductase (NADH) (n-C18:1) (EC 1.3.1.9), encoded by fabI [b1288].
- H+ + Nicotinamide adenine dinucleotide phosphate - reduced + Trans-3-cis-11-vacceoyl-[acyl-carrier protein] -> Nicotinamide adenine dinucleotide phosphate + Cis-octadec-11-enoyl-[acyl-carrier protein] (n-C18:1) in the cytosol. Enoyl-[acyl-carrier-protein] reductase (NADPH) (n-C18:1) (EC 1.3.1.10), encoded by fabI [b1288].
- Acyl carrier protein + ATP + Hexadecenoate (n-C16:1) -> AMP + Cis-hexadec-9-enoyl-[acyl-carrier protein] (n-C16:1) + Diphosphate in the cytosol. Acyl-[acyl-carrier-protein] synthetase  (n-C16:1), encoded by aas [b2836] and acpP [b1094].
- H2O + Cis-hexadec-9-enoyl-[acyl-carrier protein] (n-C16:1) -> Acyl carrier protein + H+ + Hexadecenoate (n-C16:1) in the cytosol. Fatty-acyl-ACP hydrolase (EC 3.1.2.14), encoded by acpH [b0404].
- Acyl carrier protein + ATP + Octadecenoate (n-C18:1) -> AMP + Cis-octadec-11-enoyl-[acyl-carrier protein] (n-C18:1) + Diphosphate in the cytosol. Acyl-[acyl-carrier-protein] synthetase  (n-C18:1), encoded by acpP [b1094] and aas [b2836].
- Acyl carrier protein + ATP + Decanoate (n-C10:0) -> AMP + Decanoyl-ACP (n-C10:0ACP) + Diphosphate in the cytosol. Acyl-[acyl-carrier-protein] synthetase  (n-C10:0) (EC 6.2.1.20), encoded by acpP [b1094] and aas [b2836].
- Decanoyl-ACP (n-C10:0ACP) + H+ + Malonyl-[acyl-carrier protein] -> 3-Oxododecanoyl-[acyl-carrier protein] + Acyl carrier protein + CO2 in the cytosol. 3-oxoacyl-[acyl-carrier-protein] synthase (n-C12:0) (EC 2.3.1.86), encoded by fabF [b1095] or fabB [b2323].
- 3-Oxododecanoyl-[acyl-carrier protein] + H+ + Nicotinamide adenine dinucleotide phosphate - reduced <-> (R)-3-Hydroxydodecanoyl-[acyl-carrier protein] + Nicotinamide adenine dinucleotide phosphate in the cytosol. 3-oxoacyl-[acyl-carrier-protein] reductase (n-C12:0) (EC 2.3.1.86, 2.3.1.-, 2.3.1.85, 1.1.1.100), encoded by fabG [b1093].
- (R)-3-Hydroxydodecanoyl-[acyl-carrier protein] -> H2O + Trans-Dodec-2-enoyl-[acyl-carrier protein] in the cytosol. 3-hydroxyacyl-[acyl-carrier-protein] dehydratase (n-C12:0) (EC 2.3.1.85, 4.2.1.58, 4.2.1.60, 2.3.1.86, 4.2.1.61, 4.2.1.59, 2.3.1.-), encoded by fabZ [b0180] or fabA [b0954].
- H+ + Nicotinamide adenine dinucleotide phosphate - reduced + Trans-Dodec-2-enoyl-[acyl-carrier protein] -> Dodecanoyl-ACP (n-C12:0ACP) + Nicotinamide adenine dinucleotide phosphate in the cytosol. Enoyl-[acyl-carrier-protein] reductase (NADPH) (n-C12:0) (EC 2.3.1.86), encoded by fabI [b1288].
- Dodecanoyl-ACP (n-C12:0ACP) + H+ + Malonyl-[acyl-carrier protein] -> 3-Oxotetradecanoyl-[acyl-carrier protein] + Acyl carrier protein + CO2 in the cytosol. 3-oxoacyl-[acyl-carrier-protein] synthase (n-C14:0) (EC 2.3.1.86), encoded by fabB [b2323] or fabF [b1095].
- 3-Oxotetradecanoyl-[acyl-carrier protein] + H+ + Nicotinamide adenine dinucleotide phosphate - reduced <-> (R)-3-Hydroxytetradecanoyl-[acyl-carrier protein] + Nicotinamide adenine dinucleotide phosphate in the cytosol. 3-oxoacyl-[acyl-carrier-protein] reductase (n-C14:0) (EC 2.3.1.86, 2.3.1.-, 2.3.1.85, 1.1.1.100), encoded by fabG [b1093].
- (R)-3-Hydroxytetradecanoyl-[acyl-carrier protein] -> H2O + Trans-Tetradec-2-enoyl-[acyl-carrier protein] in the cytosol. 3-hydroxyacyl-[acyl-carrier-protein] dehydratase (n-C14:0) (EC 2.3.1.85, 2.3.1.86, 4.2.1.61, 4.2.1.59, 2.3.1.-), encoded by fabA [b0954] or fabZ [b0180].
- H+ + Nicotinamide adenine dinucleotide - reduced + Trans-Tetradec-2-enoyl-[acyl-carrier protein] -> Myristoyl-ACP (n-C14:0ACP) + Nicotinamide adenine dinucleotide in the cytosol. Enoyl-[acyl-carrier-protein] reductase (NADH) (n-C14:0) (EC 2.3.1.-), encoded by fabI [b1288].
- H2O + Myristoyl-ACP (n-C14:0ACP) -> Acyl carrier protein + H+ + Tetradecanoate (n-C14:0) in the cytosol. Fatty-acyl-ACP hydrolase (EC 3.1.2.14), encoded by acpH [b0404].
- Acyl carrier protein + ATP + Octanoate (n-C8:0) -> AMP + Octanoyl-ACP (n-C8:0ACP) + Diphosphate in the cytosol. Acyl-[acyl-carrier-protein] synthetase  (n-C8:0) (EC 6.2.1.), encoded by acpP [b1094] and aas [b2836].
- H+ + Malonyl-[acyl-carrier protein] + Octanoyl-ACP (n-C8:0ACP) -> 3-Oxodecanoyl-[acyl-carrier protein] + Acyl carrier protein + CO2 in the cytosol. 3-oxoacyl-[acyl-carrier-protein] synthase (n-C10:0) (EC 2.3.1.86), encoded by fabB [b2323] or fabF [b1095].
- 3-Oxodecanoyl-[acyl-carrier protein] + H+ + Nicotinamide adenine dinucleotide phosphate - reduced <-> (R)-3-Hydroxydecanoyl-[acyl-carrier protein] + Nicotinamide adenine dinucleotide phosphate in the cytosol. 3-oxoacyl-[acyl-carrier-protein] reductase (n-C10:0) (EC 2.3.1.86, 2.3.1.-, 2.3.1.85, 1.1.1.100), encoded by fabG [b1093].
- (R)-3-Hydroxydecanoyl-[acyl-carrier protein] -> H2O + Trans-Dec-2-enoyl-[acyl-carrier protein] in the cytosol. 3-hydroxyacyl-[acyl-carrier-protein] dehydratase (n-C10:0) (EC 2.3.1.85, 4.2.1.58, 4.2.1.60, 2.3.1.86, 4.2.1.61, 4.2.1.59, 2.3.1.-), encoded by fabA [b0954] or fabZ [b0180].
- Trans-Dec-2-enoyl-[acyl-carrier protein] <-> Cis-dec-3-enoyl-[acyl-carrier protein] (n-C10:1) in the cytosol. Trans-2-decenoyl-ACP isomerase, encoded by fabA [b0954].
- Cis-dec-3-enoyl-[acyl-carrier protein] (n-C10:1) + H+ + Malonyl-[acyl-carrier protein] -> 3-oxo-cis-dodec-5-enoyl-[acyl-carrier protein] + Acyl carrier protein + CO2 in the cytosol. 3-oxoacyl-[acyl-carrier-protein] synthase (n-C12:1) (EC 2.3.1.41), encoded by fabB [b2323].
- 3-oxo-cis-dodec-5-enoyl-[acyl-carrier protein] + H+ + Nicotinamide adenine dinucleotide phosphate - reduced -> (R)-3-hydroxy-cis-dodec-5-enoyl-[acyl-carrier protein] + Nicotinamide adenine dinucleotide phosphate in the cytosol. 3-oxoacyl-[acyl-carrier-protein] reductase (n-C12:1) (EC 1.1.1.100), encoded by fabG [b1093].
- (R)-3-hydroxy-cis-dodec-5-enoyl-[acyl-carrier protein] -> H2O + Trans-3-cis-5-dodecenoyl-[acyl-carrier protein] in the cytosol. 3-hydroxyacyl-[acyl-carrier-protein] dehydratase (n-C12:1) (EC 4.2.1.61), encoded by fabA [b0954] or fabZ [b0180].
- H+ + Nicotinamide adenine dinucleotide phosphate - reduced + Trans-3-cis-5-dodecenoyl-[acyl-carrier protein] -> Cis-dodec-5-enoyl-[acyl-carrier protein] (n-C12:1) + Nicotinamide adenine dinucleotide phosphate in the cytosol. Enoyl-[acyl-carrier-protein] reductase (NADPH) (n-C12:1) (EC 1.3.1.10), encoded by fabI [b1288].
- Cis-dodec-5-enoyl-[acyl-carrier protein] (n-C12:1) + H+ + Malonyl-[acyl-carrier protein] -> 3-oxo-cis-myristol-7-eoyl-[acyl-carrier protein] + Acyl carrier protein + CO2 in the cytosol. 3-oxoacyl-[acyl-carrier-protein] synthase (n-C14:1) (EC 2.3.1.41), encoded by fabB [b2323].
- 3-oxo-cis-myristol-7-eoyl-[acyl-carrier protein] + H+ + Nicotinamide adenine dinucleotide phosphate - reduced -> (R)-3-hydroxy-cis-myristol-7-eoyl-[acyl-carrier protein] + Nicotinamide adenine dinucleotide phosphate in the cytosol. 3-oxoacyl-[acyl-carrier-protein] reductase (n-C14:1) (EC 1.1.1.100), encoded by fabG [b1093].
- (R)-3-hydroxy-cis-myristol-7-eoyl-[acyl-carrier protein] -> H2O + Trans-3-cis-7-myristoleoyl-[acyl-carrier protein] in the cytosol. 3-hydroxyacyl-[acyl-carrier-protein] dehydratase (n-C14:1) (EC 4.2.1.61), encoded by fabA [b0954] or fabZ [b0180].
- H+ + Nicotinamide adenine dinucleotide phosphate - reduced + Trans-3-cis-7-myristoleoyl-[acyl-carrier protein] -> Nicotinamide adenine dinucleotide phosphate + Cis-tetradec-7-enoyl-[acyl-carrier protein] (n-C14:1) in the cytosol. Enoyl-[acyl-carrier-protein] reductase (NADPH) (n-C14:1) (EC 1.3.1.10), encoded by fabI [b1288].
- H2O + Cis-tetradec-7-enoyl-[acyl-carrier protein] (n-C14:1) -> Acyl carrier protein + H+ + Tetradecenoate (n-C14:1) in the cytosol. Fatty-acyl-ACP hydrolase (EC 3.1.2.14), encoded by acpH [b0404].
- Acyl carrier protein + ATP + Octadecanoate (n-C18:0) -> AMP + Octadecanoyl-ACP (n-C18:0ACP) + Diphosphate in the cytosol. Acyl-[acyl-carrier-protein] synthetase  (n-C18:0) (EC 6.2.1.20), encoded by acpP [b1094] and aas [b2836].
- Acyl carrier protein + ATP + Dodecanoate (n-C12:0) -> AMP + Dodecanoyl-ACP (n-C12:0ACP) + Diphosphate in the cytosol. Acyl-[acyl-carrier-protein] synthetase  (n-C12:0) (EC 6.2.1.), encoded by acpP [b1094] and aas [b2836].
- Dodecanoyl-ACP (n-C12:0ACP) + H2O -> Acyl carrier protein + Dodecanoate (n-C12:0) + H+ in the cytosol. Fatty-acyl-ACP hydrolase (EC 3.1.2.21), encoded by acpH [b0404].
- H+ + Nicotinamide adenine dinucleotide - reduced + Trans-3-cis-7-myristoleoyl-[acyl-carrier protein] -> Nicotinamide adenine dinucleotide + Cis-tetradec-7-enoyl-[acyl-carrier protein] (n-C14:1) in the cytosol. Enoyl-[acyl-carrier-protein] reductase (NADH) (n-C14:1) (EC 1.3.1.9), encoded by fabI [b1288].
- H+ + Nicotinamide adenine dinucleotide - reduced + Trans-3-cis-5-dodecenoyl-[acyl-carrier protein] -> Cis-dodec-5-enoyl-[acyl-carrier protein] (n-C12:1) + Nicotinamide adenine dinucleotide in the cytosol. Enoyl-[acyl-carrier-protein] reductase (NADH) (n-C12:1) (EC 1.3.1.9), encoded by fabI [b1288].
- H+ + Nicotinamide adenine dinucleotide phosphate - reduced + Trans-Dec-2-enoyl-[acyl-carrier protein] -> Decanoyl-ACP (n-C10:0ACP) + Nicotinamide adenine dinucleotide phosphate in the cytosol. Enoyl-[acyl-carrier-protein] reductase (NADPH) (n-C10:0) (EC 2.3.1.86), encoded by fabI [b1288].
- Decanoyl-ACP (n-C10:0ACP) + H2O -> Acyl carrier protein + Decanoate (n-C10:0) + H+ in the cytosol. Fatty-acyl-ACP hydrolase (EC 3.1.2.21), encoded by acpH [b0404].
- H+ + Nicotinamide adenine dinucleotide - reduced + Trans-Dec-2-enoyl-[acyl-carrier protein] -> Decanoyl-ACP (n-C10:0ACP) + Nicotinamide adenine dinucleotide in the cytosol. Enoyl-[acyl-carrier-protein] reductase (NADH) (n-C10:0) (EC 2.3.1.-), encoded by fabI [b1288].
- H2O + Octanoyl-ACP (n-C8:0ACP) -> Acyl carrier protein + H+ + Octanoate (n-C8:0) in the cytosol. Fatty-acyl-ACP hydrolase (EC 3.1.2.21), encoded by acpH [b0404].
- H+ + Nicotinamide adenine dinucleotide phosphate - reduced + Trans-Tetradec-2-enoyl-[acyl-carrier protein] -> Myristoyl-ACP (n-C14:0ACP) + Nicotinamide adenine dinucleotide phosphate in the cytosol. Enoyl-[acyl-carrier-protein] reductase (NADPH) (n-C14:0) (EC 2.3.1.86), encoded by fabI [b1288].
- H+ + Nicotinamide adenine dinucleotide - reduced + Trans-Dodec-2-enoyl-[acyl-carrier protein] -> Dodecanoyl-ACP (n-C12:0ACP) + Nicotinamide adenine dinucleotide in the cytosol. Enoyl-[acyl-carrier-protein] reductase (NADH) (n-C12:0) (EC 2.3.1.-), encoded by fabI [b1288].
- H+ + Nicotinamide adenine dinucleotide phosphate - reduced + Trans-3-cis-9-palmitoleoyl-[acyl-carrier protein] -> Cis-hexadec-9-enoyl-[acyl-carrier protein] (n-C16:1) + Nicotinamide adenine dinucleotide phosphate in the cytosol. Enoyl-[acyl-carrier-protein] reductase (NADPH) (n-C16:1) (EC 1.3.1.10), encoded by fabI [b1288].
- H+ + Nicotinamide adenine dinucleotide - reduced + Trans-Hexadec-2-enoyl-[acyl-carrier protein] -> Nicotinamide adenine dinucleotide + Palmitoyl-ACP (n-C16:0ACP) in the cytosol. Enoyl-[acyl-carrier-protein] reductase (NADH) (n-C16:0) (EC 1.3.1.9), encoded by fabI [b1288].
- ATP [cytosol] + Coenzyme A [cytosol] + H+ [periplasm] + Octadecanoate (n-C18:0) [periplasm] -> AMP [cytosol] + H+ [cytosol] + Diphosphate [cytosol] + Stearoyl-CoA (n-C18:0CoA) [cytosol]. Fatty-acid-CoA ligase (octadecanoate transport via vectoral Co-A coupling), encoded by fadK [b1701] or fadD [b1805].
- H2O + Stearoyl-CoA (n-C18:0CoA) -> Coenzyme A + H+ + Octadecanoate (n-C18:0) in the cytosol. Fatty-acid-CoA thioesterase (octadecanoate) (EC 3.1.2.2), encoded by tesB [b0452].
- H2O + Undecaprenyl diphosphate -> H+ + Phosphate + Undecaprenyl phosphate in the cytosol. Undecaprenyl-diphosphatase, encoded by ybjG [b0841] or pgpB [b1278] or bacA [b3057].
- H2O + Undecaprenyl diphosphate -> H+ + Phosphate + Undecaprenyl phosphate in the periplasm. Undecaprenyl-diphosphatase (periplasm), encoded by pgpB [b1278] or bacA [b3057] or ybjG [b0841].
- ATP [cytosol] + Coenzyme A [cytosol] + H+ [periplasm] + Octanoate (n-C8:0) [periplasm] -> AMP [cytosol] + H+ [cytosol] + Octanoyl-CoA (n-C8:0CoA) [cytosol] + Diphosphate [cytosol]. Fatty-acid-CoA ligase (octanoate transport via vectoral Co-A coupling), encoded by fadD [b1805] or fadK [b1701].
- H2O + Octanoyl-CoA (n-C8:0CoA) -> Coenzyme A + H+ + Octanoate (n-C8:0) in the cytosol. Fatty-acid-CoA thioesterase (octanoate), encoded by tesB [b0452].
- ATP [cytosol] + Coenzyme A [cytosol] + H+ [periplasm] + Hexanoate (n-C6:0) [periplasm] -> AMP [cytosol] + H+ [cytosol] + Hexanoyl-CoA (n-C6:0CoA) [cytosol] + Diphosphate [cytosol]. Fatty-acid-CoA ligase (hexanoate transport via vectoral Co-A coupling), encoded by fadD [b1805] or fadK [b1701].
- H2O + Hexanoyl-CoA (n-C6:0CoA) -> Coenzyme A + H+ + Hexanoate (n-C6:0) in the cytosol. Fatty-acid-CoA thioesterase (hexanoate), encoded by tesB [b0452].
- ATP [cytosol] + Coenzyme A [cytosol] + Decanoate (n-C10:0) [periplasm] + H+ [periplasm] -> AMP [cytosol] + Decanoyl-CoA (n-C10:0CoA) [cytosol] + H+ [cytosol] + Diphosphate [cytosol]. Fatty-acid-CoA ligase (decanoate transport via vectoral Co-A coupling), encoded by fadD [b1805] or fadK [b1701].
- Decanoyl-CoA (n-C10:0CoA) + H2O -> Coenzyme A + Decanoate (n-C10:0) + H+ in the cytosol. Fatty-acid-CoA thioesterase (decanoate) (EC 3.1.2.2), encoded by tesB [b0452].
- ATP [cytosol] + Coenzyme A [cytosol] + Dodecanoate (n-C12:0) [periplasm] + H+ [periplasm] -> AMP [cytosol] + Dodecanoyl-CoA (n-C12:0CoA) [cytosol] + H+ [cytosol] + Diphosphate [cytosol]. Fatty-acid-CoA ligase (dodecanoate transport via vectoral Co-A coupling), encoded by fadK [b1701] or fadD [b1805].
- Dodecanoyl-CoA (n-C12:0CoA) + H2O -> Coenzyme A + Dodecanoate (n-C12:0) + H+ in the cytosol. Fatty-acid-CoA thioesterase (dodecanoate) (EC 3.1.2.2), encoded by tesB [b0452].
- ATP [cytosol] + Coenzyme A [cytosol] + H+ [periplasm] + Tetradecanoate (n-C14:0) [periplasm] -> AMP [cytosol] + H+ [cytosol] + Diphosphate [cytosol] + Tetradecanoyl-CoA (n-C14:0CoA) [cytosol]. Fatty-acid-CoA ligase (tetradecanoate transport via vectoral Co-A coupling), encoded by fadK [b1701] or fadD [b1805].
- H2O + Tetradecanoyl-CoA (n-C14:0CoA) -> Coenzyme A + H+ + Tetradecanoate (n-C14:0) in the cytosol. Fatty-acid-CoA thioesterase (tetradecanoate) (EC 3.1.2.2), encoded by tesB [b0452].
- 2 D-Alanine + ATP <-> ADP + D-Alanyl-D-alanine + H+ + Phosphate in the cytosol. D-alanine-D-alanine ligase (reversible) (EC 6.3.2.4), encoded by ddlA [b0381] or ddlB [b0092].
- ATP [cytosol] + Coenzyme A [cytosol] + H+ [periplasm] + Octadecenoate (n-C18:1) [periplasm] -> AMP [cytosol] + H+ [cytosol] + Octadecenoyl-CoA (n-C18:1CoA) [cytosol] + Diphosphate [cytosol]. Fatty-acid-CoA ligase (octadecenoate transport via vectoral Co-A coupling), encoded by fadD [b1805] or fadK [b1701].
- H2O + Octadecenoyl-CoA (n-C18:1CoA) -> Coenzyme A + H+ + Octadecenoate (n-C18:1) in the cytosol. Fatty-acid-CoA thioesterase (octadecenoate), encoded by tesB [b0452].
- ATP [cytosol] + Coenzyme A [cytosol] + H+ [periplasm] + Tetradecenoate (n-C14:1) [periplasm] -> AMP [cytosol] + H+ [cytosol] + Diphosphate [cytosol] + Tetradecenoyl-CoA (n-C14:1CoA) [cytosol]. Fatty-acid-CoA ligase (tetradecenoate transport via vectoral Co-A coupling), encoded by fadK [b1701] or fadD [b1805].
- H2O + Tetradecenoyl-CoA (n-C14:1CoA) -> Coenzyme A + H+ + Tetradecenoate (n-C14:1) in the cytosol. Fatty-acid-CoA thioesterase (tetradecenoate), encoded by tesB [b0452].
- ATP [cytosol] + Coenzyme A [cytosol] + H+ [periplasm] + Hexadecenoate (n-C16:1) [periplasm] -> AMP [cytosol] + H+ [cytosol] + Hexadecenoyl-CoA (n-C16:1CoA) [cytosol] + Diphosphate [cytosol]. Fatty-acid-CoA ligase (hexadecenoate transport via vectoral Co-A coupling), encoded by fadD [b1805] or fadK [b1701].
- H2O + Hexadecenoyl-CoA (n-C16:1CoA) -> Coenzyme A + H+ + Hexadecenoate (n-C16:1) in the cytosol. Fatty-acid-CoA thioesterase (hexadecenoate), encoded by tesB [b0452].
- Acetoacetyl-ACP + H+ + Nicotinamide adenine dinucleotide phosphate - reduced <-> (3R)-3-Hydroxyacyl-[acyl-carrier protein] + Nicotinamide adenine dinucleotide phosphate in the cytosol. 3-oxoacyl-[acyl-carrier-protein] reductase (n-C4:0) (EC 1.1.1.100), encoded by fabG [b1093].
- (3R)-3-Hydroxyacyl-[acyl-carrier protein] -> But-2-enoyl-[acyl-carrier protein] + H2O in the cytosol. 3-hydroxyacyl-[acyl-carrier-protein] dehydratase (n-C4:0) (EC 4.2.1.58), encoded by fabA [b0954] or fabZ [b0180].
- But-2-enoyl-[acyl-carrier protein] + H+ + Nicotinamide adenine dinucleotide phosphate - reduced -> Butyryl-ACP (n-C4:0ACP) + Nicotinamide adenine dinucleotide phosphate in the cytosol. Enoyl-[acyl-carrier-protein] reductase (NADPH) (n-C4:0) (EC 2.3.1.86), encoded by fabI [b1288].
- Butyryl-ACP (n-C4:0ACP) + H+ + Malonyl-[acyl-carrier protein] -> 3-Oxohexanoyl-[acyl-carrier protein] + Acyl carrier protein + CO2 in the cytosol. 3-oxoacyl-[acyl-carrier-protein] synthase (n-C6:0) (EC 2.3.1.86), encoded by fabF [b1095] or fabB [b2323].
- 3-Oxohexanoyl-[acyl-carrier protein] + H+ + Nicotinamide adenine dinucleotide phosphate - reduced <-> (R)-3-Hydroxyhexanoyl-[acyl-carrier protein] + Nicotinamide adenine dinucleotide phosphate in the cytosol. 3-oxoacyl-[acyl-carrier-protein] reductase (n-C6:0) (EC 2.3.1.86, 2.3.1.-, 2.3.1.85, 1.1.1.100), encoded by fabG [b1093].
- (R)-3-Hydroxyhexanoyl-[acyl-carrier protein] -> H2O + Trans-Hex-2-enoyl-[acyl-carrier protein] in the cytosol. 3-hydroxyacyl-[acyl-carrier-protein] dehydratase (n-C6:0) (EC 2.3.1.85, 4.2.1.58, 2.3.1.86, 4.2.1.59, 2.3.1.-), encoded by fabA [b0954] or fabZ [b0180].
- H+ + Nicotinamide adenine dinucleotide phosphate - reduced + Trans-Hex-2-enoyl-[acyl-carrier protein] -> Hexanoyl-ACP (n-C6:0ACP) + Nicotinamide adenine dinucleotide phosphate in the cytosol. Enoyl-[acyl-carrier-protein] reductase (NADPH) (n-C6:0) (EC 2.3.1.86), encoded by fabI [b1288].
- H+ + Hexanoyl-ACP (n-C6:0ACP) + Malonyl-[acyl-carrier protein] -> 3-Oxooctanoyl-[acyl-carrier protein] + Acyl carrier protein + CO2 in the cytosol. 3-oxoacyl-[acyl-carrier-protein] synthase (n-C8:0) (EC 2.3.1.86), encoded by fabB [b2323] or fabF [b1095].
- 3-Oxooctanoyl-[acyl-carrier protein] + H+ + Nicotinamide adenine dinucleotide phosphate - reduced <-> (R)-3-Hydroxyoctanoyl-[acyl-carrier protein] + Nicotinamide adenine dinucleotide phosphate in the cytosol. 3-oxoacyl-[acyl-carrier-protein] reductase (n-C8:0) (EC 2.3.1.86, 2.3.1.-, 2.3.1.85, 1.1.1.100), encoded by fabG [b1093].
- (R)-3-Hydroxyoctanoyl-[acyl-carrier protein] -> H2O + Trans-Oct-2-enoyl-[acyl-carrier protein] in the cytosol. 3-hydroxyacyl-[acyl-carrier-protein] dehydratase (n-C8:0) (EC 2.3.1.85, 4.2.1.58, 2.3.1.86, 4.2.1.61, 4.2.1.59, 2.3.1.-), encoded by fabA [b0954] or fabZ [b0180].
- H+ + Nicotinamide adenine dinucleotide phosphate - reduced + Trans-Oct-2-enoyl-[acyl-carrier protein] -> Nicotinamide adenine dinucleotide phosphate + Octanoyl-ACP (n-C8:0ACP) in the cytosol. Enoyl-[acyl-carrier-protein] reductase (NADPH) (n-C8:0) (EC 2.3.1.86), encoded by fabI [b1288].
- H+ + Nicotinamide adenine dinucleotide - reduced + Trans-Oct-2-enoyl-[acyl-carrier protein] -> Nicotinamide adenine dinucleotide + Octanoyl-ACP (n-C8:0ACP) in the cytosol. Enoyl-[acyl-carrier-protein] reductase (NADH) (n-C8:0) (EC 2.3.1.-), encoded by fabI [b1288].
- H+ + Nicotinamide adenine dinucleotide - reduced + Trans-Hex-2-enoyl-[acyl-carrier protein] -> Hexanoyl-ACP (n-C6:0ACP) + Nicotinamide adenine dinucleotide in the cytosol. Enoyl-[acyl-carrier-protein] reductase (NADH) (n-C6:0) (EC 2.3.1.-), encoded by fabI [b1288].
- But-2-enoyl-[acyl-carrier protein] + H+ + Nicotinamide adenine dinucleotide - reduced -> Butyryl-ACP (n-C4:0ACP) + Nicotinamide adenine dinucleotide in the cytosol. Enoyl-[acyl-carrier-protein] reductase (NADH) (n-C4:0) (EC 2.3.1.-), encoded by fabI [b1288].
- 4-Deoxy-L-threo-5-hexosulose uronate -> 2,5-Diketo-3-deoxy-D-gluconate in the cytosol. 5-keto-4-deoxyuronate isomerase, encoded by kduI [b2843].
- H2O + Isoprimeverose -> D-Glucose + D-Xylose in the cytosol. ?-D-xyloside xylohydrolase, encoded by yicI [b3656].
- GDP-4-oxo-L-fucose + H+ + Nicotinamide adenine dinucleotide phosphate - reduced -> GDP-L-fucose + Nicotinamide adenine dinucleotide phosphate in the cytosol. GDP-4-oxo-L-fucose reductase (EC 1.1.1.271), encoded by fcl [b2052].
- GDP-D-mannose -> GDP-4-dehydro-6-deoxy-D-mannose + H2O in the cytosol. GDP-D-mannose dehydratase (EC 4.2.1.47), encoded by gmd [b2053].
- GDP-4-dehydro-6-deoxy-D-mannose -> GDP-4-oxo-L-fucose in the cytosol. GDP-4-dehydro-6-deoxy-D-mannose epimerase (EC 5), encoded by fcl [b2052].
- GDP + H+ + D-Mannose 1-phosphate -> GDP-D-mannose + Phosphate in the cytosol. Mannose-1-phosphate guanylyltransferase (GDP) (EC 2.7.7.22), encoded by cpsB [b2049].
- GDP-D-mannose + H2O -> GDP + H+ + D-Mannose in the cytosol. GDP-mannose mannosyl hydrolase, encoded by gmm [b2051].
- GDP-D-mannose + H2O -> GMP + 2 H+ + D-Mannose 1-phosphate in the cytosol. GDP-mannose phyrophosphatase (EC 3.6.1.-, 3.6.1.21), encoded by nudK [b2467].

Genes: glmM, glmU, murA, murI, wecB, fcl, acpP, aas, rfbA, rffH, rffG, rfbB, glf, rfbC, rfbD, murB, mraY, murG, rffC, galU, murE, murC, murD, gmd, murF, glmS, eutB, eutC, cpsB, suhB, ugd, wecE, wecC, rffM, wecA, wecF, fadK, fadD, ybjG, pgpB, bacA, tesB, gmm, ddlA, ddlB, fabA, fabB, fabI, fabG, fabZ, fabF, kduI, acpH, nudK, yicI, pgaD, pgaC, wcaJ